Reactions with no subsystem in Homo sapiens (part 13 of 94)
Subsystem of ecHuman-GEM-isozyme (HanhanXioyoge/ECOMAP), a genome-scale metabolic model of Homo sapiens. It holds 22044 reactions and 1890 genes.

3052. plasmanylcholine 2-acylhydrolase, EC 3.1.1.4
   1-radyl-2-acyl-sn-glycero-3-phosphocholine + H2O -> 1-organyl-2-lyso-sn-glycero-3-phosphocholine + H+ + fatty acid pool  (cytosol)
   Genes: PLA2G2F

3053. plasmanylcholine 2-acylhydrolase, EC 3.1.1.4
   1-radyl-2-acyl-sn-glycero-3-phosphocholine + H2O -> 1-organyl-2-lyso-sn-glycero-3-phosphocholine + H+ + fatty acid pool  (cytosol)
   Genes: PLA2G4D

3054. MAR08522
   1-radyl-2-acyl-sn-glycero-3-phosphocholine + H2O -> 1-alkyl-2-lysoglycerol-3-phosphocholine + H+ + fatty acid pool  (cytosol)

3055. MAR03824, EC 1.14.14.1
   1-alkyl-2-lysoglycerol-3-phosphocholine + H2O -> choline + H+ + 1-Alkyl-Sn-Glycerol 3-Phosphate  (cytosol)

3056. MAR04696, EC 1.1.99.1
   choline + NAD+ -> betaine_aldehyde + H+ + NADH  (cytosol)
   Genes: CHDH

3057. p-cumic alcohol:NAD+ oxidoreductase, EC 1.2.1.8
   betaine_aldehyde + H2O + NAD+ -> betaine + 2 H+ + NADH  (cytosol)
   Genes: ALDH7A1

3058. Trimethylaminoacetate:L-homosysteine S-methyltransferase, EC 2.1.1.5
   betaine + homocysteine -> dimethylglycine + methionine  (cytosol)
   Genes: BHMT2

3059. N,N-dimethylglycine,5,6,7,8-tetrahydrofolate:electron-transferflavoprotein oxidoreductase (demethylating,5,10-methylenetetrahydrofolate-forming) (reversible), EC 1.5.8.4
   dimethylglycine + H2O + NADP+ -> formaldehyde + H+ + NADPH + sarcosine  (cytosol)
   Genes: PDPR

3060. S-(hydroxymethyl)glutathione formaldehyde-lyase (glutathione-forming), EC 4.4.1.22
   formaldehyde + GSH -> hydroxymethylglutathione  (cytosol)
   Genes: HMGCL

3061. S-(hydroxymethyl)glutathione dehydrogenase (reversible), EC 1.1.1.284
   hydroxymethylglutathione + NAD+ -> formylglutathione + H+ + NADH  (cytosol)
   Genes: ADH5

3062. S-(hydroxymethyl)glutathione dehydrogenase, EC 1.1.1.284
   formylglutathione + H+ + NADH -> hydroxymethylglutathione + NAD+  (cytosol)
   Genes: ADH5

3063. S-(hydroxymethyl)glutathione formaldehyde-lyase (glutathione-forming) (reversible), EC 4.4.1.22
   hydroxymethylglutathione -> formaldehyde + GSH  (cytosol)
   Genes: HMGCL

3064. MAR03972
   formaldehyde + THF -> 5,10-methylene-THF + H2O  (cytosol)

3065. 5-methyltetrahydrofolate:NAD+ oxidoreductase, EC 1.5.1.20
   5,10-methylene-THF + 2 H+ + NADH -> 5-methyl-THF + NAD+  (cytosol)
   Genes: MTHFR

3066. MAR08740
   5-methyl-THF + dihydrobiopterin -> 5,10-methylene-THF + H+ + tetrahydrobiopterin  (cytosol)

3067. 5,10-Methylenetetrahydrofolate:dUMP C-methyltransferase, EC 2.1.1.45
   5,10-methylene-THF + dUMP -> dihydrofolate + dTMP  (cytosol)
   Genes: TYMS

3068. 5,6,7,8-tetrahydrofolate:NAD+ oxidoreductase, EC 1.5.1.3
   dihydrofolate + H+ + NADH -> NAD+ + THF  (cytosol)
   Genes: DHFR2

3069. MAR03915, EC 2.1.1.8
   SAM + THF -> 5-methyl-THF + SAH  (cytosol)
   Genes: HNMT

3070. 5,6,7,8-tetrahydrofolate:NAD+ oxidoreductase (reversible), EC 1.5.1.3
   NAD+ + THF -> dihydrofolate + H+ + NADH  (cytosol)
   Genes: DHFR2

3071. 5,6,7,8-tetrahydrofolate:NAD+ oxidoreductase, EC 1.5.1.3
   dihydrofolate + H+ + NADH -> NAD+ + THF  (cytosol)
   Genes: DHFR

3072. 5,6,7,8-tetrahydrofolate:NAD+ oxidoreductase (reversible), EC 1.5.1.3
   NAD+ + THF -> dihydrofolate + H+ + NADH  (cytosol)
   Genes: DHFR

3073. 5,6,7,8-tetrahydrofolate:NADP+ oxidoreductase, EC 1.5.1.3
   dihydrofolate + H+ + NADPH -> NADP+ + THF  (cytosol)
   Genes: DHFR2

3074. 5,6,7,8-tetrahydrofolate:NADP+ oxidoreductase (reversible), EC 1.5.1.3
   NADP+ + THF -> dihydrofolate + H+ + NADPH  (cytosol)
   Genes: DHFR2

3075. 5,6,7,8-tetrahydrofolate:NADP+ oxidoreductase, EC 1.5.1.3
   dihydrofolate + H+ + NADPH -> NADP+ + THF  (cytosol)
   Genes: DHFR

3076. 5,6,7,8-tetrahydrofolate:NADP+ oxidoreductase (reversible), EC 1.5.1.3
   NADP+ + THF -> dihydrofolate + H+ + NADPH  (cytosol)
   Genes: DHFR

3077. 5,10-Methylenetetrahydrofolate:dUMP C-methyltransferase (reversible), EC 2.1.1.45
   dihydrofolate + dTMP -> 5,10-methylene-THF + dUMP  (cytosol)
   Genes: TYMS

3078. 5,10-methylenetetrahydrofolate:NAD+ oxidoreductase (reversible), EC 1.5.1.5
   5,10-methylene-THF + NAD+ -> 5,10-methenyl-THF + NADH  (cytosol)
   Genes: MTHFD1

3079. 5,10-methylenetetrahydrofolate:NAD+ oxidoreductase, EC 1.5.1.5
   5,10-methenyl-THF + NADH -> 5,10-methylene-THF + NAD+  (cytosol)
   Genes: MTHFD1

3080. 2'-deoxyuridine 5'-monophosphate phosphohydrolase, EC 3.1.3.-
   dUMP + H2O -> deoxyuridine + Pi  (cytosol)
   Genes: NT5M

3081. MAR06623, EC 2.7.1.21
   deoxyuridine + dGTP -> dGDP + dUMP + H+  (cytosol)
   Genes: TK1

3082. ATP:dGDP phosphotransferase (reversible), EC 2.7.4.6
   ATP + dGDP -> ADP + dGTP  (cytosol)
   Genes: NME3

3083. ATP:dGDP phosphotransferase, EC 2.7.4.6
   ADP + dGTP -> ATP + dGDP  (cytosol)
   Genes: NME3

3084. ATP:dGDP phosphotransferase (reversible), EC 2.7.4.6
   ATP + dGDP -> ADP + dGTP  (cytosol)
   Genes: NME4

3085. ATP:dGDP phosphotransferase, EC 2.7.4.6
   ADP + dGTP -> ATP + dGDP  (cytosol)
   Genes: NME4

3086. ATP:dGDP phosphotransferase (reversible), EC 2.7.4.6
   ATP + dGDP -> ADP + dGTP  (cytosol)
   Genes: NME7

3087. ATP:dGDP phosphotransferase, EC 2.7.4.6
   ADP + dGTP -> ATP + dGDP  (cytosol)
   Genes: NME7

3088. ATP:dGDP phosphotransferase (reversible), EC 2.7.4.6
   ATP + dGDP -> ADP + dGTP  (cytosol)
   Genes: NME6

3089. ATP:dGDP phosphotransferase, EC 2.7.4.6
   ADP + dGTP -> ATP + dGDP  (cytosol)
   Genes: NME6

3090. ATP:dGDP phosphotransferase (reversible), EC 2.7.4.6
   ATP + dGDP -> ADP + dGTP  (cytosol)
   Genes: NME1

3091. ATP:dGDP phosphotransferase, EC 2.7.4.6
   ADP + dGTP -> ATP + dGDP  (cytosol)
   Genes: NME1

3092. ATP:dGDP phosphotransferase (reversible), EC 2.7.4.6
   ATP + dGDP -> ADP + dGTP  (cytosol)
   Genes: NME2

3093. ATP:dGDP phosphotransferase, EC 2.7.4.6
   ADP + dGTP -> ATP + dGDP  (cytosol)
   Genes: NME2

3094. dGTP:pyruvate 2-O-phosphotransferase, EC 2.7.1.40
   dGDP + H+ + PEP -> dGTP + pyruvate  (cytosol)
   Genes: PKM

3095. Adenosine Kinase
   adenosine + dGTP -> AMP + dGDP + H+  (cytosol)

3096. dGTP:pyruvate 2-O-phosphotransferase, EC 2.7.1.40
   dGDP + H+ + PEP -> dGTP + pyruvate  (cytosol)
   Genes: PKLR

3097. (reversible), EC 2.7.4.14
   dGTP + UMP -> dGDP + UDP  (cytosol)
   Genes: CMPK1

3098. ATP:dGMP phosphotransferase, EC 2.7.4.8
   ADP + dGDP -> ATP + dGMP  (cytosol)
   Genes: GUK1

3099. 2'-deoxyguanosine 5'-monophosphate phosphohydrolase, EC 3.1.3.5
   dGMP + H2O -> deoxyguanosine + Pi  (cytosol)
   Genes: NT5M

3100. 2'-deoxyguanosine 5'-monophosphate phosphohydrolase, EC 3.1.3.5
   dGMP + H2O -> deoxyguanosine + Pi  (cytosol)
   Genes: NT5C2

3101. 2'-deoxyguanosine 5'-monophosphate phosphohydrolase, EC 3.1.3.5
   dGMP + H2O -> deoxyguanosine + Pi  (cytosol)
   Genes: NT5C1A

3102. 2'-deoxyguanosine 5'-monophosphate phosphohydrolase, EC 3.1.3.5
   dGMP + H2O -> deoxyguanosine + Pi  (cytosol)
   Genes: NT5C3A

3103. 2'-deoxyguanosine 5'-monophosphate phosphohydrolase, EC 3.1.3.5
   dGMP + H2O -> deoxyguanosine + Pi  (cytosol)
   Genes: NT5C

3104. 2'-deoxyguanosine 5'-monophosphate phosphohydrolase, EC 3.1.3.5
   dGMP + H2O -> deoxyguanosine + Pi  (cytosol)
   Genes: NT5E

3105. 2'-deoxyguanosine 5'-monophosphate phosphohydrolase, EC 3.1.3.5
   dGMP + H2O -> deoxyguanosine + Pi  (cytosol)
   Genes: NT5C3B

3106. 2'-deoxyguanosine 5'-monophosphate phosphohydrolase, EC 3.1.3.5
   dGMP + H2O -> deoxyguanosine + Pi  (cytosol)
   Genes: RBAK

3107. 2'-deoxyguanosine 5'-monophosphate phosphohydrolase, EC 3.1.3.5
   dGMP + H2O -> deoxyguanosine + Pi  (cytosol)
   Genes: NT5C1B

3108. ATP:dGMP phosphotransferase (reversible), EC 2.7.4.8
   ATP + dGMP -> ADP + dGDP  (cytosol)
   Genes: GUK1

3109. MAR07873, EC 2.7.4.14
   dGDP + UDP -> dGTP + UMP  (cytosol)
   Genes: CMPK1

3110. (reversible), EC 2.7.4.14
   CMP + dGTP -> CDP + dGDP  (cytosol)
   Genes: CMPK1

3111. ATP:CDP phosphotransferase (reversible), EC 2.7.4.6
   ATP + CDP -> ADP + CTP  (cytosol)
   Genes: NME4

3112. Phosphatidate Cytidylyltransferase, EC 2.7.7.41
   CTP + H+ + phosphatidate-LD-PI pool -> CDP-diacylglycerol-LD-PI pool + PPi  (cytosol)
   Genes: CDS1

3113. ATP:CDP phosphotransferase, EC 2.7.4.6
   ADP + CTP -> ATP + CDP  (cytosol)
   Genes: NME3

3114. ATP:CDP phosphotransferase (reversible), EC 2.7.4.6
   ATP + CDP -> ADP + CTP  (cytosol)
   Genes: NME7

3115. ATP:CDP phosphotransferase, EC 2.7.4.6
   ADP + CTP -> ATP + CDP  (cytosol)
   Genes: NME4

3116. ATP:CDP phosphotransferase (reversible), EC 2.7.4.6
   ATP + CDP -> ADP + CTP  (cytosol)
   Genes: NME6

3117. ATP:CDP phosphotransferase, EC 2.7.4.6
   ADP + CTP -> ATP + CDP  (cytosol)
   Genes: NME7

3118. ATP:CDP phosphotransferase (reversible), EC 2.7.4.6
   ATP + CDP -> ADP + CTP  (cytosol)
   Genes: NME1

3119. ATP:CDP phosphotransferase, EC 2.7.4.6
   ADP + CTP -> ATP + CDP  (cytosol)
   Genes: NME6

3120. ATP:CDP phosphotransferase (reversible), EC 2.7.4.6
   ATP + CDP -> ADP + CTP  (cytosol)
   Genes: NME2

3121. ATP:CDP phosphotransferase, EC 2.7.4.6
   ADP + CTP -> ATP + CDP  (cytosol)
   Genes: NME1

3122. CTP:pyruvate 2-O-phosphotransferase, EC 2.7.1.40
   CDP + H+ + PEP -> CTP + pyruvate  (cytosol)
   Genes: PKM

3123. ATP:CDP phosphotransferase, EC 2.7.4.6
   ADP + CTP -> ATP + CDP  (cytosol)
   Genes: NME2

3124. CTP:pyruvate 2-O-phosphotransferase, EC 2.7.1.40
   CDP + H+ + PEP -> CTP + pyruvate  (cytosol)
   Genes: PKLR

3125. CTP:N-glycoloylneuraminate cytidylyltransferase (reversible), EC 2.7.7.43
   CTP + neungc -> CMP-neuNGc + PPi  (cytosol)
   Genes: CMAS

3126. CTP:N-glycoloylneuraminate cytidylyltransferase, EC 2.7.7.43
   CMP-neuNGc + PPi -> CTP + neungc  (cytosol)
   Genes: CMAS

3127. 2'-deoxyuridine 5'-triphosphate:oxydized-thioredoxin 2'-oxidoreductase, EC 1.17.4.1
   CTP + thioredoxin -> dCTP + H2O + oxidized thioredoxin  (cytosol)
   Genes: RRM2B and TXN2 and RRM1 and RRM2

3128. ATP:dCDP phosphotransferase, EC 2.7.4.6
   ADP + dCTP -> ATP + dCDP  (cytosol)
   Genes: NME3

3129. ATP:dCMP phosphotransferase, EC 2.7.4.14
   ADP + dCDP -> ATP + dCMP  (cytosol)
   Genes: CMPK1

3130. dCMP aminohydrolase, EC 3.5.4.12
   dCMP + H2O -> dUMP + NH3  (cytosol)
   Genes: DCTD

3131. 2'-deoxycytidine 5'-monophosphate phosphohydrolase, EC 3.1.3.5
   dCMP + H2O -> deoxycytidine + Pi  (cytosol)
   Genes: ACP3

3132. ATP:deoxycitidine 5'-phosphotransferase, EC 2.7.1.74
   ATP + deoxycytidine -> ADP + dCMP + H+  (cytosol)
   Genes: DCK

3133. 2'-deoxycytidine 5'-monophosphate phosphohydrolase, EC 3.1.3.5
   dCMP + H2O -> deoxycytidine + Pi  (cytosol)
   Genes: NT5M

3134. deoxycytidine aminohydrolase, EC 3.5.4.14
   deoxycytidine + H2O -> deoxyuridine + NH3  (cytosol)
   Genes: AICDA

3135. deoxycytidine aminohydrolase, EC 3.5.4.14
   deoxycytidine + H2O -> deoxyuridine + NH3  (cytosol)
   Genes: CDA

3136. 2'-deoxycytidine 5'-monophosphate phosphohydrolase, EC 3.1.3.5
   dCMP + H2O -> deoxycytidine + Pi  (cytosol)
   Genes: NT5C2

3137. 2'-deoxycytidine 5'-monophosphate phosphohydrolase, EC 3.1.3.5
   dCMP + H2O -> deoxycytidine + Pi  (cytosol)
   Genes: NT5C1A

3138. 2'-deoxycytidine 5'-monophosphate phosphohydrolase, EC 3.1.3.5
   dCMP + H2O -> deoxycytidine + Pi  (cytosol)
   Genes: NT5C3A

3139. 2'-deoxycytidine 5'-monophosphate phosphohydrolase, EC 3.1.3.5
   dCMP + H2O -> deoxycytidine + Pi  (cytosol)
   Genes: NT5C

3140. 2'-deoxycytidine 5'-monophosphate phosphohydrolase, EC 3.1.3.5
   dCMP + H2O -> deoxycytidine + Pi  (cytosol)
   Genes: NT5E

3141. 2'-deoxycytidine 5'-monophosphate phosphohydrolase, EC 3.1.3.5
   dCMP + H2O -> deoxycytidine + Pi  (cytosol)
   Genes: NT5C3B

3142. 2'-deoxycytidine 5'-monophosphate phosphohydrolase, EC 3.1.3.5
   dCMP + H2O -> deoxycytidine + Pi  (cytosol)
   Genes: RBAK

3143. 2'-deoxycytidine 5'-monophosphate phosphohydrolase, EC 3.1.3.5
   dCMP + H2O -> deoxycytidine + Pi  (cytosol)
   Genes: NT5C1B

3144. ATP:dCMP phosphotransferase (reversible), EC 2.7.4.14
   ATP + dCMP -> ADP + dCDP  (cytosol)
   Genes: CMPK1

3145. dCDP nucleotidohydrolase, EC 3.6.1.12
   dCDP + H2O -> dCMP + H+ + Pi  (cytosol)
   Genes: DCTPP1

3146. (reversible), EC 2.7.4.14
   dCMP + dGTP -> dCDP + dGDP  (cytosol)
   Genes: CMPK1

3147. ATP:dCDP phosphotransferase (reversible), EC 2.7.4.6
   ATP + dCDP -> ADP + dCTP  (cytosol)
   Genes: NME3

3148. ATP:dCDP phosphotransferase, EC 2.7.4.6
   ADP + dCTP -> ATP + dCDP  (cytosol)
   Genes: NME4

3149. ATP:dCDP phosphotransferase (reversible), EC 2.7.4.6
   ATP + dCDP -> ADP + dCTP  (cytosol)
   Genes: NME4

3150. ATP:dCDP phosphotransferase, EC 2.7.4.6
   ADP + dCTP -> ATP + dCDP  (cytosol)
   Genes: NME7

3151. ATP:dCDP phosphotransferase (reversible), EC 2.7.4.6
   ATP + dCDP -> ADP + dCTP  (cytosol)
   Genes: NME7

3152. ATP:dCDP phosphotransferase, EC 2.7.4.6
   ADP + dCTP -> ATP + dCDP  (cytosol)
   Genes: NME6

3153. ATP:dCDP phosphotransferase (reversible), EC 2.7.4.6
   ATP + dCDP -> ADP + dCTP  (cytosol)
   Genes: NME6

3154. ATP:dCDP phosphotransferase, EC 2.7.4.6
   ADP + dCTP -> ATP + dCDP  (cytosol)
   Genes: NME1

3155. ATP:dCDP phosphotransferase (reversible), EC 2.7.4.6
   ATP + dCDP -> ADP + dCTP  (cytosol)
   Genes: NME1

3156. ATP:dCDP phosphotransferase, EC 2.7.4.6
   ADP + dCTP -> ATP + dCDP  (cytosol)
   Genes: NME2

3157. ATP:dCDP phosphotransferase (reversible), EC 2.7.4.6
   ATP + dCDP -> ADP + dCTP  (cytosol)
   Genes: NME2

3158. dCTP aminohydrolase, EC 3.5.4.13
   dCTP + H2O -> dUTP + NH3  (cytosol)

3159. ATP:dUDP phosphotransferase, EC 2.7.4.6
   ADP + dUTP -> ATP + dUDP  (cytosol)
   Genes: NME3

3160. ATP:dUMP phosphotransferase, EC 2.7.4.9
   ADP + dUDP -> ATP + dUMP  (cytosol)
   Genes: DTYMK

3161. ATP:dUDP phosphotransferase (reversible), EC 2.7.4.6
   ATP + dUDP -> ADP + dUTP  (cytosol)
   Genes: NME3

3162. ATP:dUDP phosphotransferase, EC 2.7.4.6
   ADP + dUTP -> ATP + dUDP  (cytosol)
   Genes: NME4

3163. ATP:dUDP phosphotransferase (reversible), EC 2.7.4.6
   ATP + dUDP -> ADP + dUTP  (cytosol)
   Genes: NME4

3164. ATP:dUDP phosphotransferase, EC 2.7.4.6
   ADP + dUTP -> ATP + dUDP  (cytosol)
   Genes: NME7

3165. ATP:dUDP phosphotransferase (reversible), EC 2.7.4.6
   ATP + dUDP -> ADP + dUTP  (cytosol)
   Genes: NME7

3166. ATP:dUDP phosphotransferase, EC 2.7.4.6
   ADP + dUTP -> ATP + dUDP  (cytosol)
   Genes: NME6

3167. ATP:dUDP phosphotransferase (reversible), EC 2.7.4.6
   ATP + dUDP -> ADP + dUTP  (cytosol)
   Genes: NME6

3168. ATP:dUDP phosphotransferase, EC 2.7.4.6
   ADP + dUTP -> ATP + dUDP  (cytosol)
   Genes: NME1

3169. ATP:dUDP phosphotransferase (reversible), EC 2.7.4.6
   ATP + dUDP -> ADP + dUTP  (cytosol)
   Genes: NME1

3170. ATP:dUDP phosphotransferase, EC 2.7.4.6
   ADP + dUTP -> ATP + dUDP  (cytosol)
   Genes: NME2

3171. ATP:dUDP phosphotransferase (reversible), EC 2.7.4.6
   ATP + dUDP -> ADP + dUTP  (cytosol)
   Genes: NME2

3172. MAR04676_EXP_1, EC 2.7.1.48
   cytidine + dUTP -> CMP + dUDP + H+  (cytosol)
   Genes: UCK1

3173. MAR04676_EXP_2, EC 2.7.1.48
   cytidine + dUTP -> CMP + dUDP + H+  (cytosol)
   Genes: UCK2

3174. MAR04676_EXP_3, EC 2.7.1.48
   cytidine + dUTP -> CMP + dUDP + H+  (cytosol)
   Genes: UCKL1

3175. MAR05352_EXP_1, EC 2.7.1.48
   dUTP + uridine -> dUDP + H+ + UMP  (cytosol)
   Genes: UCK1

3176. uridine 5'-monophosphate phosphohydrolase, EC 3.1.3.5
   H2O + UMP -> Pi + uridine  (cytosol)
   Genes: NT5C2

3177. MAR03969_EXP_1, EC 2.7.1.48
   ITP + uridine -> H+ + IDP + UMP  (cytosol)
   Genes: UCK1

3178. ATP:IDP phosphotransferase (reversible), EC 2.7.4.6
   ATP + IDP -> ADP + ITP  (cytosol)
   Genes: NME3

3179. MAR03969_EXP_2, EC 2.7.1.48
   ITP + uridine -> H+ + IDP + UMP  (cytosol)
   Genes: UCK2

3180. ATP:IDP phosphotransferase (reversible), EC 2.7.4.6
   ATP + IDP -> ADP + ITP  (cytosol)
   Genes: NME4

3181. ATP:IDP phosphotransferase, EC 2.7.4.6
   ADP + ITP -> ATP + IDP  (cytosol)
   Genes: NME3

3182. ATP:IDP phosphotransferase (reversible), EC 2.7.4.6
   ATP + IDP -> ADP + ITP  (cytosol)
   Genes: NME7

3183. ATP:IDP phosphotransferase, EC 2.7.4.6
   ADP + ITP -> ATP + IDP  (cytosol)
   Genes: NME4

3184. ATP:IDP phosphotransferase (reversible), EC 2.7.4.6
   ATP + IDP -> ADP + ITP  (cytosol)
   Genes: NME6

3185. ATP:IDP phosphotransferase, EC 2.7.4.6
   ADP + ITP -> ATP + IDP  (cytosol)
   Genes: NME7

3186. ATP:IDP phosphotransferase (reversible), EC 2.7.4.6
   ATP + IDP -> ADP + ITP  (cytosol)
   Genes: NME1

3187. ATP:IDP phosphotransferase, EC 2.7.4.6
   ADP + ITP -> ATP + IDP  (cytosol)
   Genes: NME6

3188. ATP:IDP phosphotransferase (reversible), EC 2.7.4.6
   ATP + IDP -> ADP + ITP  (cytosol)
   Genes: NME2

3189. ATP:IDP phosphotransferase, EC 2.7.4.6
   ADP + ITP -> ATP + IDP  (cytosol)
   Genes: NME1

3190. ITP:D-tagatose 6-phosphate 1-phosphotransferase (reversible), EC 2.7.1.11
   H+ + IDP + tagatose-1,6-bisphosphate -> D-tagatose-6-phosphate + ITP  (cytosol)
   Genes: PFKP

3191. CTP:D-tagatose 6-phosphate 1-phosphotransferase (reversible), EC 2.7.1.11
   CTP + D-tagatose-6-phosphate -> CDP + H+ + tagatose-1,6-bisphosphate  (cytosol)
   Genes: PFKP

3192. 2'-deoxycytidine diphosphate:oxidized-thioredoxin 2'-oxidoreductase, EC 1.17.4.1
   CDP + thioredoxin -> dCDP + H2O + oxidized thioredoxin  (cytosol)
   Genes: RRM2B and TXN2 and RRM1 and RRM2

3193. MAR07871, EC 2.7.4.14
   dCDP + UDP -> dCTP + UMP  (cytosol)
   Genes: CMPK1

3194. (reversible), EC 2.7.4.14
   dCTP + UMP -> dCDP + UDP  (cytosol)
   Genes: CMPK1

3195. MAR08450, EC 2.7.4.14
   dCDP + dGDP -> dCMP + dGTP  (cytosol)
   Genes: CMPK1

3196. (reversible), EC 2.7.4.14
   dCMP + dCTP -> 2 dCDP  (cytosol)
   Genes: CMPK1

3197. MAR08452, EC 2.7.4.14
   2 dCDP -> dCMP + dCTP  (cytosol)
   Genes: CMPK1

3198. (reversible), EC 2.7.4.14
   dATP + dCMP -> dADP + dCDP  (cytosol)
   Genes: CMPK1

3199. MAR07869, EC 2.7.4.14
   dADP + UDP -> dATP + UMP  (cytosol)
   Genes: CMPK1

3200. dATP:D-mannose 6-phosphotransferase, EC 2.7.1.1
   dATP + mannose -> dADP + H+ + mannose-6-phosphate  (cytosol)
   Genes: HKDC1

3201. MAR08454, EC 2.7.4.14
   dADP + dCDP -> dATP + dCMP  (cytosol)
   Genes: CMPK1

3202. dATP:D-mannose 6-phosphotransferase, EC 2.7.1.1
   dATP + mannose -> dADP + H+ + mannose-6-phosphate  (cytosol)
   Genes: HK1

3203. MAR08469, EC 2.7.4.14
   CDP + dADP -> CMP + dATP  (cytosol)
   Genes: CMPK1

3204. dATP:D-mannose 6-phosphotransferase, EC 2.7.1.1
   dATP + mannose -> dADP + H+ + mannose-6-phosphate  (cytosol)
   Genes: HK2

3205. D-mannose-6-phosphate aldose-ketose-isomerase (reversible), EC 5.3.1.8
   mannose-6-phosphate -> fructose-6-phosphate  (cytosol)
   Genes: MPI

3206. MAR04297_EXP_1, EC 2.7.1.105
   ATP + fructose-6-phosphate -> ADP + fructose-2,6-bisphosphate + H+  (cytosol)
   Genes: PFKFB4

3207. beta-D-fructose-2,6-bisphosphate 2-phosphohydrolase, EC 3.1.3.46, 3.1.3.11
   fructose-2,6-bisphosphate + H2O -> fructose-6-phosphate + Pi  (cytosol)
   Genes: TIGAR

3208. MAR04297_EXP_2, EC 2.7.1.105
   ATP + fructose-6-phosphate -> ADP + fructose-2,6-bisphosphate + H+  (cytosol)
   Genes: PFKFB2

3209. beta-D-fructose-2,6-bisphosphate 2-phosphohydrolase, EC 3.1.3.46, 3.1.3.11
   fructose-2,6-bisphosphate + H2O -> fructose-6-phosphate + Pi  (cytosol)
   Genes: PFKFB4

3210. MAR04297_EXP_3, EC 2.7.1.105
   ATP + fructose-6-phosphate -> ADP + fructose-2,6-bisphosphate + H+  (cytosol)
   Genes: PFKFB1

3211. beta-D-fructose-2,6-bisphosphate 2-phosphohydrolase, EC 3.1.3.46, 3.1.3.11
   fructose-2,6-bisphosphate + H2O -> fructose-6-phosphate + Pi  (cytosol)
   Genes: PFKFB2

3212. MAR04297_EXP_4, EC 2.7.1.105
   ATP + fructose-6-phosphate -> ADP + fructose-2,6-bisphosphate + H+  (cytosol)
   Genes: PFKFB3

3213. beta-D-fructose-2,6-bisphosphate 2-phosphohydrolase, EC 3.1.3.46, 3.1.3.11
   fructose-2,6-bisphosphate + H2O -> fructose-6-phosphate + Pi  (cytosol)
   Genes: PFKFB1

3214. L-glutamine:D-fructose-6-phosphate isomerase (deaminating), EC 2.6.1.16
   fructose-6-phosphate + glutamine -> glucosamine-6-phosphate + glutamate  (cytosol)
   Genes: GFPT2

3215. D-glucosamine-6-phosphate aminohydrolase (ketol isomerizing), EC 3.5.99.6
   glucosamine-6-phosphate + H2O -> fructose-6-phosphate + H+ + NH3  (cytosol)
   Genes: GNPDA1

3216. L-glutamine:D-fructose-6-phosphate isomerase (deaminating), EC 2.6.1.16
   fructose-6-phosphate + glutamine -> glucosamine-6-phosphate + glutamate  (cytosol)
   Genes: GFPT1

3217. D-glucosamine-6-phosphate aminohydrolase (ketol isomerizing), EC 3.5.99.6
   glucosamine-6-phosphate + H2O -> fructose-6-phosphate + H+ + NH3  (cytosol)
   Genes: GNPDA2

3218. UTP:D-fructose-6-phosphate 1-phosphotransferase, EC 2.7.1.11
   fructose-6-phosphate + UTP -> fructose-1,6-bisphosphate + H+ + UDP  (cytosol)
   Genes: PFKP

3219. D-fructose-1,6-bisphosphate D-glyceraldehyde-3-phosphate-lyase (glycerone-phosphate-forming) (reversible), EC 4.1.2.13
   fructose-1,6-bisphosphate -> DHAP + D-glyceraldehyde 3-phosphate  (cytosol)
   Genes: ALDOC

3220. sn-Glycerol-3-phosphate:NAD+ 2-oxidoreductase, EC 1.1.1.8
   DHAP + H+ + NADH -> NAD+ + sn-glycerol-3-phosphate  (cytosol)
   Genes: GPD1L

3221. MAR00523_EXP_4, EC 2.3.1.15
   (6Z,9Z,12Z,15Z)-octadecatetraenoyl-CoA + sn-glycerol-3-phosphate -> 1-acylglycerol-3P-6,9,12,15-octa + CoA  (cytosol)
   Genes: GPAT2

3222. MAR00524_EXP_1, EC 2.3.1.15
   (8Z,11Z,14Z,17Z)-eicosatetraenoyl-CoA + sn-glycerol-3-phosphate -> 1-acylglycerol-3P-8,11,14,17-eico + CoA  (cytosol)
   Genes: GPAM

3223. MAR00524_EXP_2, EC 2.3.1.15
   (8Z,11Z,14Z,17Z)-eicosatetraenoyl-CoA + sn-glycerol-3-phosphate -> 1-acylglycerol-3P-8,11,14,17-eico + CoA  (cytosol)
   Genes: GPAT3

3224. MAR00524_EXP_3, EC 2.3.1.15
   (8Z,11Z,14Z,17Z)-eicosatetraenoyl-CoA + sn-glycerol-3-phosphate -> 1-acylglycerol-3P-8,11,14,17-eico + CoA  (cytosol)
   Genes: GPAT4

3225. MAR00524_EXP_4, EC 2.3.1.15
   (8Z,11Z,14Z,17Z)-eicosatetraenoyl-CoA + sn-glycerol-3-phosphate -> 1-acylglycerol-3P-8,11,14,17-eico + CoA  (cytosol)
   Genes: GPAT2

3226. MAR00525_EXP_1, EC 2.3.1.15
   (5Z,8Z,11Z,14Z,17Z)-eicosapentaenoyl-CoA + sn-glycerol-3-phosphate -> 1-acylglycerol-3P-5,8,11,14,17-eico + CoA  (cytosol)
   Genes: GPAM

3227. MAR00525_EXP_2, EC 2.3.1.15
   (5Z,8Z,11Z,14Z,17Z)-eicosapentaenoyl-CoA + sn-glycerol-3-phosphate -> 1-acylglycerol-3P-5,8,11,14,17-eico + CoA  (cytosol)
   Genes: GPAT3

3228. MAR00525_EXP_3, EC 2.3.1.15
   (5Z,8Z,11Z,14Z,17Z)-eicosapentaenoyl-CoA + sn-glycerol-3-phosphate -> 1-acylglycerol-3P-5,8,11,14,17-eico + CoA  (cytosol)
   Genes: GPAT4

3229. MAR00525_EXP_4, EC 2.3.1.15
   (5Z,8Z,11Z,14Z,17Z)-eicosapentaenoyl-CoA + sn-glycerol-3-phosphate -> 1-acylglycerol-3P-5,8,11,14,17-eico + CoA  (cytosol)
   Genes: GPAT2

3230. MAR00526_EXP_1, EC 2.3.1.15
   (7Z,10Z,13Z,16Z,19Z)-docosapentaenoyl-CoA + sn-glycerol-3-phosphate -> 1-acylglycerol-3P-7,10,13,16,19-docosa + CoA  (cytosol)
   Genes: GPAM

3231. MAR00526_EXP_2, EC 2.3.1.15
   (7Z,10Z,13Z,16Z,19Z)-docosapentaenoyl-CoA + sn-glycerol-3-phosphate -> 1-acylglycerol-3P-7,10,13,16,19-docosa + CoA  (cytosol)
   Genes: GPAT3

3232. MAR00526_EXP_3, EC 2.3.1.15
   (7Z,10Z,13Z,16Z,19Z)-docosapentaenoyl-CoA + sn-glycerol-3-phosphate -> 1-acylglycerol-3P-7,10,13,16,19-docosa + CoA  (cytosol)
   Genes: GPAT4

3233. MAR00526_EXP_4, EC 2.3.1.15
   (7Z,10Z,13Z,16Z,19Z)-docosapentaenoyl-CoA + sn-glycerol-3-phosphate -> 1-acylglycerol-3P-7,10,13,16,19-docosa + CoA  (cytosol)
   Genes: GPAT2

3234. MAR00527_EXP_1, EC 2.3.1.15
   (9Z,12Z,15Z,18Z,21Z)-tetracosapentaenoyl-CoA + sn-glycerol-3-phosphate -> 1-acylglycerol-3P-9,12,15,18,21-tetra + CoA  (cytosol)
   Genes: GPAM

3235. MAR00527_EXP_2, EC 2.3.1.15
   (9Z,12Z,15Z,18Z,21Z)-tetracosapentaenoyl-CoA + sn-glycerol-3-phosphate -> 1-acylglycerol-3P-9,12,15,18,21-tetra + CoA  (cytosol)
   Genes: GPAT3

3236. MAR00527_EXP_3, EC 2.3.1.15
   (9Z,12Z,15Z,18Z,21Z)-tetracosapentaenoyl-CoA + sn-glycerol-3-phosphate -> 1-acylglycerol-3P-9,12,15,18,21-tetra + CoA  (cytosol)
   Genes: GPAT4

3237. MAR00527_EXP_4, EC 2.3.1.15
   (9Z,12Z,15Z,18Z,21Z)-tetracosapentaenoyl-CoA + sn-glycerol-3-phosphate -> 1-acylglycerol-3P-9,12,15,18,21-tetra + CoA  (cytosol)
   Genes: GPAT2

3238. MAR00528_EXP_1, EC 2.3.1.15
   (6Z,9Z,12Z,15Z,18Z,21Z)-tetracosahexaenoyl-CoA + sn-glycerol-3-phosphate -> 1-acylglycerol-3P-6,9,12,15,18,21-tetra + CoA  (cytosol)
   Genes: GPAM

3239. MAR00528_EXP_2, EC 2.3.1.15
   (6Z,9Z,12Z,15Z,18Z,21Z)-tetracosahexaenoyl-CoA + sn-glycerol-3-phosphate -> 1-acylglycerol-3P-6,9,12,15,18,21-tetra + CoA  (cytosol)
   Genes: GPAT3

3240. MAR00528_EXP_3, EC 2.3.1.15
   (6Z,9Z,12Z,15Z,18Z,21Z)-tetracosahexaenoyl-CoA + sn-glycerol-3-phosphate -> 1-acylglycerol-3P-6,9,12,15,18,21-tetra + CoA  (cytosol)
   Genes: GPAT4

3241. MAR00528_EXP_4, EC 2.3.1.15
   (6Z,9Z,12Z,15Z,18Z,21Z)-tetracosahexaenoyl-CoA + sn-glycerol-3-phosphate -> 1-acylglycerol-3P-6,9,12,15,18,21-tetra + CoA  (cytosol)
   Genes: GPAT2

3242. MAR00529_EXP_1, EC 2.3.1.15
   (4Z,7Z,10Z,13Z,16Z,19Z)-docosahexaenoyl-CoA + sn-glycerol-3-phosphate -> 1-acylglycerol-3P-4,7,10,13,16,19-doco + CoA  (cytosol)
   Genes: GPAM

3243. MAR00529_EXP_2, EC 2.3.1.15
   (4Z,7Z,10Z,13Z,16Z,19Z)-docosahexaenoyl-CoA + sn-glycerol-3-phosphate -> 1-acylglycerol-3P-4,7,10,13,16,19-doco + CoA  (cytosol)
   Genes: GPAT3

3244. MAR00529_EXP_3, EC 2.3.1.15
   (4Z,7Z,10Z,13Z,16Z,19Z)-docosahexaenoyl-CoA + sn-glycerol-3-phosphate -> 1-acylglycerol-3P-4,7,10,13,16,19-doco + CoA  (cytosol)
   Genes: GPAT4

3245. MAR00529_EXP_4, EC 2.3.1.15
   (4Z,7Z,10Z,13Z,16Z,19Z)-docosahexaenoyl-CoA + sn-glycerol-3-phosphate -> 1-acylglycerol-3P-4,7,10,13,16,19-doco + CoA  (cytosol)
   Genes: GPAT2

3246. MAR00530_EXP_1, EC 2.3.1.15
   (11Z,14Z,17Z)-eicosatrienoyl-CoA + sn-glycerol-3-phosphate -> 1-acylglycerol-3P-11,14,17-eico + CoA  (cytosol)
   Genes: GPAM

3247. MAR00530_EXP_2, EC 2.3.1.15
   (11Z,14Z,17Z)-eicosatrienoyl-CoA + sn-glycerol-3-phosphate -> 1-acylglycerol-3P-11,14,17-eico + CoA  (cytosol)
   Genes: GPAT3

3248. MAR00530_EXP_3, EC 2.3.1.15
   (11Z,14Z,17Z)-eicosatrienoyl-CoA + sn-glycerol-3-phosphate -> 1-acylglycerol-3P-11,14,17-eico + CoA  (cytosol)
   Genes: GPAT4

3249. MAR00530_EXP_4, EC 2.3.1.15
   (11Z,14Z,17Z)-eicosatrienoyl-CoA + sn-glycerol-3-phosphate -> 1-acylglycerol-3P-11,14,17-eico + CoA  (cytosol)
   Genes: GPAT2

3250. MAR00531_EXP_1, EC 2.3.1.15
   13,16,19-docosatrienoyl-CoA + sn-glycerol-3-phosphate -> 1-acylglycerol-3P-13,16,19-doco + CoA  (cytosol)
   Genes: GPAM

3251. MAR00531_EXP_2, EC 2.3.1.15
   13,16,19-docosatrienoyl-CoA + sn-glycerol-3-phosphate -> 1-acylglycerol-3P-13,16,19-doco + CoA  (cytosol)
   Genes: GPAT3

3252. MAR00531_EXP_3, EC 2.3.1.15
   13,16,19-docosatrienoyl-CoA + sn-glycerol-3-phosphate -> 1-acylglycerol-3P-13,16,19-doco + CoA  (cytosol)
   Genes: GPAT4

3253. MAR00531_EXP_4, EC 2.3.1.15
   13,16,19-docosatrienoyl-CoA + sn-glycerol-3-phosphate -> 1-acylglycerol-3P-13,16,19-doco + CoA  (cytosol)
   Genes: GPAT2

3254. MAR00532_EXP_1, EC 2.3.1.15
   10,13,16,19-docosatetraenoyl-CoA + sn-glycerol-3-phosphate -> 1-acylglycerol-3P-10,13,16,19-doco + CoA  (cytosol)
   Genes: GPAM

3255. MAR00532_EXP_2, EC 2.3.1.15
   10,13,16,19-docosatetraenoyl-CoA + sn-glycerol-3-phosphate -> 1-acylglycerol-3P-10,13,16,19-doco + CoA  (cytosol)
   Genes: GPAT3

3256. MAR00532_EXP_3, EC 2.3.1.15
   10,13,16,19-docosatetraenoyl-CoA + sn-glycerol-3-phosphate -> 1-acylglycerol-3P-10,13,16,19-doco + CoA  (cytosol)
   Genes: GPAT4

3257. MAR00532_EXP_4, EC 2.3.1.15
   10,13,16,19-docosatetraenoyl-CoA + sn-glycerol-3-phosphate -> 1-acylglycerol-3P-10,13,16,19-doco + CoA  (cytosol)
   Genes: GPAT2

3258. MAR00533_EXP_1, EC 2.3.1.15
   12,15,18,21-tetracosatetraenoyl-CoA + sn-glycerol-3-phosphate -> 1-acylglycerol-3P-12,15,18,21-tetra + CoA  (cytosol)
   Genes: GPAM

3259. MAR00533_EXP_2, EC 2.3.1.15
   12,15,18,21-tetracosatetraenoyl-CoA + sn-glycerol-3-phosphate -> 1-acylglycerol-3P-12,15,18,21-tetra + CoA  (cytosol)
   Genes: GPAT3

3260. MAR00533_EXP_3, EC 2.3.1.15
   12,15,18,21-tetracosatetraenoyl-CoA + sn-glycerol-3-phosphate -> 1-acylglycerol-3P-12,15,18,21-tetra + CoA  (cytosol)
   Genes: GPAT4

3261. MAR00533_EXP_4, EC 2.3.1.15
   12,15,18,21-tetracosatetraenoyl-CoA + sn-glycerol-3-phosphate -> 1-acylglycerol-3P-12,15,18,21-tetra + CoA  (cytosol)
   Genes: GPAT2

3262. MAR00534_EXP_1, EC 2.3.1.15
   linoleoyl-CoA + sn-glycerol-3-phosphate -> 1-acylglycerol-3P-lin + CoA  (cytosol)
   Genes: GPAM

3263. MAR00534_EXP_2, EC 2.3.1.15
   linoleoyl-CoA + sn-glycerol-3-phosphate -> 1-acylglycerol-3P-lin + CoA  (cytosol)
   Genes: GPAT3

3264. MAR00534_EXP_3, EC 2.3.1.15
   linoleoyl-CoA + sn-glycerol-3-phosphate -> 1-acylglycerol-3P-lin + CoA  (cytosol)
   Genes: GPAT4

3265. MAR00534_EXP_4, EC 2.3.1.15
   linoleoyl-CoA + sn-glycerol-3-phosphate -> 1-acylglycerol-3P-lin + CoA  (cytosol)
   Genes: GPAT2

3266. MAR00535_EXP_1, EC 2.3.1.15
   gamma-linolenoyl-CoA + sn-glycerol-3-phosphate -> 1-acylglycerol-3P-gamma-lin + CoA  (cytosol)
   Genes: GPAM

3267. MAR00535_EXP_2, EC 2.3.1.15
   gamma-linolenoyl-CoA + sn-glycerol-3-phosphate -> 1-acylglycerol-3P-gamma-lin + CoA  (cytosol)
   Genes: GPAT3

3268. MAR00535_EXP_3, EC 2.3.1.15
   gamma-linolenoyl-CoA + sn-glycerol-3-phosphate -> 1-acylglycerol-3P-gamma-lin + CoA  (cytosol)
   Genes: GPAT4

3269. MAR00535_EXP_4, EC 2.3.1.15
   gamma-linolenoyl-CoA + sn-glycerol-3-phosphate -> 1-acylglycerol-3P-gamma-lin + CoA  (cytosol)
   Genes: GPAT2

3270. MAR00536_EXP_1, EC 2.3.1.15
   dihomo-gamma-linolenoyl-CoA + sn-glycerol-3-phosphate -> 1-acylglycerol-3P-dihomo-gamma + CoA  (cytosol)
   Genes: GPAM

3271. sn-Glycerol-3-phosphate:NAD+ 2-oxidoreductase, EC 1.1.1.8
   DHAP + H+ + NADH -> NAD+ + sn-glycerol-3-phosphate  (cytosol)
   Genes: GPD1

3272. MAR00536_EXP_2, EC 2.3.1.15
   dihomo-gamma-linolenoyl-CoA + sn-glycerol-3-phosphate -> 1-acylglycerol-3P-dihomo-gamma + CoA  (cytosol)
   Genes: GPAT3

3273. MAR00536_EXP_3, EC 2.3.1.15
   dihomo-gamma-linolenoyl-CoA + sn-glycerol-3-phosphate -> 1-acylglycerol-3P-dihomo-gamma + CoA  (cytosol)
   Genes: GPAT4

3274. MAR00536_EXP_4, EC 2.3.1.15
   dihomo-gamma-linolenoyl-CoA + sn-glycerol-3-phosphate -> 1-acylglycerol-3P-dihomo-gamma + CoA  (cytosol)
   Genes: GPAT2

3275. MAR00539_EXP_1, EC 2.3.1.15
   (9Z,12Z,15Z,18Z)-tetracosatetraenoyl-CoA + sn-glycerol-3-phosphate -> 1-acylglycerol-3P-9,12,15,18-tetraco + CoA  (cytosol)
   Genes: GPAM

3276. MAR00539_EXP_2, EC 2.3.1.15
   (9Z,12Z,15Z,18Z)-tetracosatetraenoyl-CoA + sn-glycerol-3-phosphate -> 1-acylglycerol-3P-9,12,15,18-tetraco + CoA  (cytosol)
   Genes: GPAT3

3277. MAR00539_EXP_3, EC 2.3.1.15
   (9Z,12Z,15Z,18Z)-tetracosatetraenoyl-CoA + sn-glycerol-3-phosphate -> 1-acylglycerol-3P-9,12,15,18-tetraco + CoA  (cytosol)
   Genes: GPAT4

3278. MAR00539_EXP_4, EC 2.3.1.15
   (9Z,12Z,15Z,18Z)-tetracosatetraenoyl-CoA + sn-glycerol-3-phosphate -> 1-acylglycerol-3P-9,12,15,18-tetraco + CoA  (cytosol)
   Genes: GPAT2

3279. MAR00540_EXP_1, EC 2.3.1.15
   (6Z,9Z,12Z,15Z,18Z)-tetracosapentaenoyl-CoA + sn-glycerol-3-phosphate -> 1-acylglycerol-3P-6,9,12,15,18-tetraco + CoA  (cytosol)
   Genes: GPAM

3280. MAR00540_EXP_2, EC 2.3.1.15
   (6Z,9Z,12Z,15Z,18Z)-tetracosapentaenoyl-CoA + sn-glycerol-3-phosphate -> 1-acylglycerol-3P-6,9,12,15,18-tetraco + CoA  (cytosol)
   Genes: GPAT3

3281. MAR00540_EXP_3, EC 2.3.1.15
   (6Z,9Z,12Z,15Z,18Z)-tetracosapentaenoyl-CoA + sn-glycerol-3-phosphate -> 1-acylglycerol-3P-6,9,12,15,18-tetraco + CoA  (cytosol)
   Genes: GPAT4

3282. MAR00540_EXP_4, EC 2.3.1.15
   (6Z,9Z,12Z,15Z,18Z)-tetracosapentaenoyl-CoA + sn-glycerol-3-phosphate -> 1-acylglycerol-3P-6,9,12,15,18-tetraco + CoA  (cytosol)
   Genes: GPAT2

3283. MAR00542_EXP_1, EC 2.3.1.15
   (11Z,14Z)-eicosadienoyl-CoA + sn-glycerol-3-phosphate -> 1-acylglycerol-3P-11,14-eicosa + CoA  (cytosol)
   Genes: GPAM

3284. MAR00542_EXP_2, EC 2.3.1.15
   (11Z,14Z)-eicosadienoyl-CoA + sn-glycerol-3-phosphate -> 1-acylglycerol-3P-11,14-eicosa + CoA  (cytosol)
   Genes: GPAT3

3285. MAR00542_EXP_3, EC 2.3.1.15
   (11Z,14Z)-eicosadienoyl-CoA + sn-glycerol-3-phosphate -> 1-acylglycerol-3P-11,14-eicosa + CoA  (cytosol)
   Genes: GPAT4

3286. MAR00542_EXP_4, EC 2.3.1.15
   (11Z,14Z)-eicosadienoyl-CoA + sn-glycerol-3-phosphate -> 1-acylglycerol-3P-11,14-eicosa + CoA  (cytosol)
   Genes: GPAT2

3287. MAR00543_EXP_1, EC 2.3.1.15
   (13Z,16Z)-docosadienoyl-CoA + sn-glycerol-3-phosphate -> 1-acylglycerol-3P-13,16-docosa + CoA  (cytosol)
   Genes: GPAM

3288. MAR00543_EXP_2, EC 2.3.1.15
   (13Z,16Z)-docosadienoyl-CoA + sn-glycerol-3-phosphate -> 1-acylglycerol-3P-13,16-docosa + CoA  (cytosol)
   Genes: GPAT3

3289. MAR00543_EXP_3, EC 2.3.1.15
   (13Z,16Z)-docosadienoyl-CoA + sn-glycerol-3-phosphate -> 1-acylglycerol-3P-13,16-docosa + CoA  (cytosol)
   Genes: GPAT4

3290. MAR00543_EXP_4, EC 2.3.1.15
   (13Z,16Z)-docosadienoyl-CoA + sn-glycerol-3-phosphate -> 1-acylglycerol-3P-13,16-docosa + CoA  (cytosol)
   Genes: GPAT2

3291. MAR00544_EXP_1, EC 2.3.1.15
   10,13,16-docosatrienoyl-CoA + sn-glycerol-3-phosphate -> 1-acylglycerol-3P-10,13,16-docosa + CoA  (cytosol)
   Genes: GPAM

3292. MAR00544_EXP_2, EC 2.3.1.15
   10,13,16-docosatrienoyl-CoA + sn-glycerol-3-phosphate -> 1-acylglycerol-3P-10,13,16-docosa + CoA  (cytosol)
   Genes: GPAT3

3293. MAR00544_EXP_3, EC 2.3.1.15
   10,13,16-docosatrienoyl-CoA + sn-glycerol-3-phosphate -> 1-acylglycerol-3P-10,13,16-docosa + CoA  (cytosol)
   Genes: GPAT4

3294. MAR00544_EXP_4, EC 2.3.1.15
   10,13,16-docosatrienoyl-CoA + sn-glycerol-3-phosphate -> 1-acylglycerol-3P-10,13,16-docosa + CoA  (cytosol)
   Genes: GPAT2

3295. Phosphatidyl-CMP: Glycerophosphate Phosphatidyltransferase, EC 2.7.8.11
   CDP-diacylglycerol-CL pool + sn-glycerol-3-phosphate -> CMP + H+ + PGP-CL pool  (cytosol)
   Genes: PGS1

3296. Phosphatidylglycerol Phosphate Phosphatase (Homo Sapiens), EC 3.1.3.27
   H2O + PGP-CL pool -> PG-CL pool + Pi  (cytosol)
   Genes: PTPMT1

3297. Cardiolipin Synthase (Homo Sapiens), EC 2.3.1.21
   CDP-diacylglycerol-CL pool + PG-CL pool -> CL pool + CMP + H+  (cytosol)
   Genes: CRLS1

3298. Lipid pool for biomass reaction
   0.1155 cholesterol + 0.0115 cholesterol-ester pool + 0.0205 CL pool + 0.5029 PC-LD pool + 0.1905 PE-LD pool + 0.0096 PG-CL pool + 0.0692 PI pool + 0.019 PS-LD pool + 0.0613 SM pool -> lipid pool biomass  (cytosol)

3299. Formation of Glycerol-3-Phosphate (reversible), EC 3.1.1.4
   sn-glycerol-3-phosphate -> Glycerol 2-Phosphate  (cytosol)

3300. Formation of Glycerol-3-Phosphate, EC 3.1.1.4
   Glycerol 2-Phosphate -> sn-glycerol-3-phosphate  (cytosol)

3301. D-Tagatose 1-Phosphate D-Glyceraldehyde-3-Phosphate-Lyase (reversible), EC 4.1.2.13
   DHAP + glyceraldehyde -> D-Tagatose 1-Phosphate  (cytosol)
   Genes: ALDOB

3302. D-Tagatose 1-Phosphate D-Glyceraldehyde-3-Phosphate-Lyase, EC 4.1.2.13
   D-Tagatose 1-Phosphate -> DHAP + glyceraldehyde  (cytosol)
   Genes: ALDOB

3303. sedoheptulose 1,7-bisphosphate D-glyceraldehyde-3-phosphate-lyase, EC 4.1.2.13
   DHAP + erythrose-4-phosphate -> sedoheptulose-1,7-bisphosphate  (cytosol)
   Genes: ALDOC

3304. MAR20070, EC 3.1.3.11
   H2O + sedoheptulose-1,7-bisphosphate -> Pi + sedoheptulose-7-phosphate  (cytosol)
   Genes: FBP2

3305. sedoheptulose-7-phosphate:D-glyceraldehyde-3-phosphate glycolaldehyde transferase (reversible), EC 2.2.1.1
   D-glyceraldehyde 3-phosphate + sedoheptulose-7-phosphate -> D-xylulose-5-phosphate + ribose-5-phosphate  (cytosol)
   Genes: TKTL1

3306. D-Fructose 6-phosphate:D-glyceraldehyde-3-phosphate glycolaldehyde transferase, EC 2.2.1.1
   D-xylulose-5-phosphate + erythrose-4-phosphate -> fructose-6-phosphate + D-glyceraldehyde 3-phosphate  (cytosol)
   Genes: TKTL1

3307. UTP:D-fructose-6-phosphate 1-phosphotransferase, EC 2.7.1.11
   fructose-6-phosphate + UTP -> fructose-1,6-bisphosphate + H+ + UDP  (cytosol)
   Genes: PFKL

3308. D-fructose-1,6-bisphosphate D-glyceraldehyde-3-phosphate-lyase (glycerone-phosphate-forming) (reversible), EC 4.1.2.13
   fructose-1,6-bisphosphate -> DHAP + D-glyceraldehyde 3-phosphate  (cytosol)
   Genes: ALDOB

3309. sedoheptulose 1,7-bisphosphate D-glyceraldehyde-3-phosphate-lyase, EC 4.1.2.13
   DHAP + erythrose-4-phosphate -> sedoheptulose-1,7-bisphosphate  (cytosol)
   Genes: ALDOB

3310. MAR20070, EC 3.1.3.11
   H2O + sedoheptulose-1,7-bisphosphate -> Pi + sedoheptulose-7-phosphate  (cytosol)
   Genes: FBP1

3311. sedoheptulose-7-phosphate:D-glyceraldehyde-3-phosphate glycolaldehyde transferase (reversible), EC 2.2.1.1
   D-glyceraldehyde 3-phosphate + sedoheptulose-7-phosphate -> D-xylulose-5-phosphate + ribose-5-phosphate  (cytosol)
   Genes: TKTL2

3312. D-Fructose 6-phosphate:D-glyceraldehyde-3-phosphate glycolaldehyde transferase, EC 2.2.1.1
   D-xylulose-5-phosphate + erythrose-4-phosphate -> fructose-6-phosphate + D-glyceraldehyde 3-phosphate  (cytosol)
   Genes: TKTL2

3313. UTP:D-fructose-6-phosphate 1-phosphotransferase, EC 2.7.1.11
   fructose-6-phosphate + UTP -> fructose-1,6-bisphosphate + H+ + UDP  (cytosol)
   Genes: PFKM

3314. D-fructose-1,6-bisphosphate D-glyceraldehyde-3-phosphate-lyase (glycerone-phosphate-forming) (reversible), EC 4.1.2.13
   fructose-1,6-bisphosphate -> DHAP + D-glyceraldehyde 3-phosphate  (cytosol)
   Genes: ALDOA

3315. D-fructose-1,6-bisphosphate D-glyceraldehyde-3-phosphate-lyase (glycerone-phosphate-forming), EC 4.1.2.13
   DHAP + D-glyceraldehyde 3-phosphate -> fructose-1,6-bisphosphate  (cytosol)
   Genes: ALDOC

3316. D-Fructose-1,6-bisphosphate 1-phosphohydrolase, EC 3.1.3.11
   fructose-1,6-bisphosphate + H2O -> fructose-6-phosphate + Pi  (cytosol)
   Genes: FBP2

3317. ATP:D-fructose-6-phosphate 1-phosphotransferase, EC 2.7.1.11
   ATP + fructose-6-phosphate -> ADP + fructose-1,6-bisphosphate + H+  (cytosol)
   Genes: PFKP

3318. D-Fructose-1,6-bisphosphate 1-phosphohydrolase, EC 3.1.3.11
   fructose-1,6-bisphosphate + H2O -> fructose-6-phosphate + Pi  (cytosol)
   Genes: FBP1

3319. ATP:D-fructose-6-phosphate 1-phosphotransferase, EC 2.7.1.11
   ATP + fructose-6-phosphate -> ADP + fructose-1,6-bisphosphate + H+  (cytosol)
   Genes: PFKL

3320. ATP:D-fructose-6-phosphate 1-phosphotransferase, EC 2.7.1.11
   ATP + fructose-6-phosphate -> ADP + fructose-1,6-bisphosphate + H+  (cytosol)
   Genes: PFKM